One subsystem of AGORA2 Streptococcus agalactiae str Gottschalk 1003A, a genome-scale metabolic model of Streptococcus agalactiae str Gottschalk 1003A, version 2.01: 16 reactions and 25 genes.

1. ATP:erythritol 4-phosphotransferase
   ATP + Erythritol <-> ADP + D-Erythritol 4-phosphate  (cytosol)
   Genes: glpK or SAG0194_RS118390

2. Fructose-2, 6-Bisphosphate 2-Phosphatase, EC 3.1.3.46
   beta-D-fructofuranose 2,6-bisphosphate(4-) + H2O -> D-Fructose 6-phosphate + phosphate  (cytosol)
   Genes: SAG0194_RS115270

3. ADP:D-fructose-6-phosphate 1-phosphotransferase
   ADP + D-Fructose 6-phosphate <-> AMP + D-Fructose 1,6-bisphosphate + H+  (cytosol)
   Genes: WP_000065863.1 or SAG0194_RS116875

4. ITP:D-fructose-6-phosphate 1-phosphotransferase
   D-Fructose 6-phosphate + ITP(3-) <-> D-Fructose 1,6-bisphosphate + H+ + IDP(3-)  (cytosol)
   Genes: SAG0194_RS119210

5. D-Fructose-6-phosphate D-erythrose-4-phosphate-lyase, EC 4.1.2.22
   D-Fructose 6-phosphate + phosphate -> Acetyl phosphate + D-Erythrose 4-phosphate + H2O  (cytosol)
   Genes: SAG0194_RS119075

6. Mannose-6-Phosphate Isomerase, EC 5.3.1.8
   D-Mannose 6-phosphate <-> D-Fructose 6-phosphate  (cytosol)
   Genes: WP_001294263.1 or SAG0194_RS111990 or SAG0194_RS111820

7. UTP:D-Fructose-6-Phosphate 1-Phosphotransferase
   D-Fructose 6-phosphate + UTP -> D-Fructose 1,6-bisphosphate + H+ + UDP  (cytosol)
   Genes: SAG0194_RS119210

8. Fucokinase, EC 2.7.1.52
   ATP + L-fucose -> ADP + L-Fucose 1-phosphate + H+  (cytosol)
   Genes: WP_000640752.1 or SAG0194_RS115340

9. Rhamnulose-1-phosphate aldolase, EC 4.1.2.19
   L-Rhamnulose 1-phosphate <-> Dihydroxyacetone phosphate + (S)-lactaldehyde  (cytosol)
   Genes: SAG0194_RS119075

10. D-Fructose 1-Phosphate D-Glyceraldehyde-3-Phosphate-Lyase, EC 4.1.2.13
   D-Fructose 1-phosphate <-> Dihydroxyacetone phosphate + D-Glyceraldehyde  (cytosol)
   Genes: SAG0194_RS116835

11. Triokinase, EC 2.7.1.28
   ATP + D-Glyceraldehyde -> ADP + Glyceraldehyde 3-phosphate + H+  (cytosol)
   Genes: SAG0194_RS120590 or WP_000869908.1 or SAG0194_RS0111080 or SAG0194_RS113415 or SAG0194_RS117750

12. salicylaldehyde:NAD+ oxidoreductase
   H2O + NAD+ + Salicylaldehyde <-> 2 H+ + NADH + Salicylic acid, o-Hydroxybenzoic acid  (cytosol)
   Genes: SAG0194_RS113320 or WP_000542446.1

13. xylose isomerase, EC 5.3.1.5
   D-glucose <-> D-Fructose  (cytosol)
   Genes: QOR44_RS02235 or SAG0194_RS117175

14. Hexokinase (D-Fructose:ATP), EC 2.7.1.1, 2.7.1.4
   ATP + D-Fructose -> ADP + D-Fructose 6-phosphate + H+  (cytosol)
   Genes: SAG0194_RS111995 or WP_000164273.1

15. Ketohexokinase, EC 2.7.1.3
   ATP + D-Fructose -> ADP + D-Fructose 1-phosphate + H+  (cytosol)
   Genes: SAG0194_RS121210

16. UTP:D-Tagatose 6-phosphate 1-phosphotransferase
   D-Tagatose 6-phosphate + UTP <-> H+ + D-Tagatose 1,6-biphosphate + UDP  (cytosol)
   Genes: SAG0194_RS119210

Genes: WP_000065863.1, SAG0194_RS116875, glpK, SAG0194_RS118390, SAG0194_RS119075, SAG0194_RS116835, SAG0194_RS115270, WP_000640752.1, SAG0194_RS115340, SAG0194_RS111995, WP_000164273.1, SAG0194_RS119210, SAG0194_RS121210, WP_001294263.1, SAG0194_RS111990, SAG0194_RS111820, SAG0194_RS113320, WP_000542446.1, SAG0194_RS120590, WP_000869908.1, SAG0194_RS0111080, SAG0194_RS113415, SAG0194_RS117750, QOR44_RS02235, SAG0194_RS117175

Subsystem: Fructose and mannose metabolism